Microbial metabolism in diverse environments - Allomuricauda ruestringensis
KEGG pathway mrs01120
Organism: Allomuricauda ruestringensis (Prokaryotes > Bacteria > Bacteroidota > Flagellimonas)
Genes are placed on KEGG's reference pathway by orthology. The organism may not use every step.
Class: Pathway map

Pentose phosphate pathway (Pentose phosphate cycle) (module M00004, complete in this genome):
Step 1: beta-D-Glucose 6-phosphate <=> D-Glucono-1,5-lactone 6-phosphate. beta-D-Glucose 6-phosphate + NADP+ <=> D-Glucono-1,5-lactone 6-phosphate + NADPH + H+ (R02736, EC 1.1.1.363, 1.1.1.49). Catalysed by glucose-6-phosphate 1-dehydrogenase: Murru_3293. Alternatively: beta-D-Glucose 6-phosphate + NAD+ <=> D-Glucono-1,5-lactone 6-phosphate + NADH + H+ (R10907, EC 1.1.1.363). Catalysed by glucose-6-phosphate 1-dehydrogenase: Murru_3293.
Step 2: D-Glucono-1,5-lactone 6-phosphate <=> 6-Phospho-D-gluconate. D-Glucono-1,5-lactone 6-phosphate + H2O <=> 6-Phospho-D-gluconate (R02035, EC 3.1.1.31). Catalysed by 6-phosphogluconolactonase: Murru_3292; 6-phosphogluconolactonase: Murru_1498, Murru_2674.
Step 3: 6-Phospho-D-gluconate <=> D-Ribulose 5-phosphate. 6-Phospho-D-gluconate + NADP+ <=> D-Ribulose 5-phosphate + CO2 + NADPH + H+ (R01528, EC 1.1.1.44). Catalysed by 6-phosphogluconate dehydrogenase: Murru_3294. Alternatively: 6-Phospho-D-gluconate + NAD+ <=> D-Ribulose 5-phosphate + CO2 + NADH + H+ (R10221, EC 1.1.1.343). Catalysed by 6-phosphogluconate dehydrogenase: Murru_3294.
Step 4: D-Ribulose 5-phosphate <=> D-Xylulose 5-phosphate (R01529, EC 5.1.3.1). Catalysed by ribulose-phosphate 3-epimerase: Murru_2035.
Step 5: From the product of step 3: D-Ribulose 5-phosphate <=> D-Ribose 5-phosphate. D-Ribose 5-phosphate <=> D-Ribulose 5-phosphate (R01056, EC 5.3.1.6). Catalysed by ribose 5-phosphate isomerase B: Murru_1314.
Step 6: D-Ribose 5-phosphate + D-Xylulose 5-phosphate <=> Sedoheptulose 7-phosphate + D-Glyceraldehyde 3-phosphate. Sedoheptulose 7-phosphate + D-Glyceraldehyde 3-phosphate <=> D-Ribose 5-phosphate + D-Xylulose 5-phosphate (R01641, EC 2.2.1.1). Catalysed by transketolase: Murru_2240, Murru_2241.
Step 7: Sedoheptulose 7-phosphate + D-Glyceraldehyde 3-phosphate <=> D-Erythrose 4-phosphate + D-Fructose 6-phosphate (R08575, EC 2.2.1.2). Catalysed by transaldolase: Murru_3416.
Step 8: D-Erythrose 4-phosphate + D-Xylulose 5-phosphate <=> D-Fructose 6-phosphate + D-Glyceraldehyde 3-phosphate. D-Fructose 6-phosphate + D-Glyceraldehyde 3-phosphate <=> D-Erythrose 4-phosphate + D-Xylulose 5-phosphate (R01067, EC 2.2.1.1). Catalysed by transketolase: Murru_2240, Murru_2241.
Step 9: D-Fructose 6-phosphate <=> alpha-D-Glucose 6-phosphate. alpha-D-Glucose 6-phosphate <=> D-Fructose 6-phosphate (R13199, EC 5.3.1.9). Catalysed by glucose-6-phosphate isomerase: Murru_1112.
Step 10: alpha-D-Glucose 6-phosphate <=> beta-D-Glucose 6-phosphate (R02739, EC 5.3.1.9). Catalysed by glucose-6-phosphate isomerase: Murru_1112.

Assimilatory sulfate reduction, sulfate => H2S (module M00176, complete in this genome):
Step 1: Sulfate <=> Adenylyl sulfate. ATP + Sulfate <=> Diphosphate + Adenylyl sulfate (R00529, EC 2.7.7.4). Catalysed by sulfate adenylyltransferase subunit 1: Murru_1362, Murru_1960; sulfate adenylyltransferase subunit 2: Murru_1361, Murru_1959.
Step 2: Adenylyl sulfate <=> 3'-Phosphoadenylyl sulfate. ATP + Adenylyl sulfate <=> ADP + 3'-Phosphoadenylyl sulfate (R00509, EC 2.7.1.25). Catalysed by adenylylsulfate kinase: Murru_1360.
Step 3: 3'-Phosphoadenylyl sulfate <=> Sulfite. Thioredoxin + 3'-Phosphoadenylyl sulfate <=> Thioredoxin disulfide + Sulfite + Adenosine 3',5'-bisphosphate (R02021, EC 1.8.4.8). Catalysed by phosphoadenosine phosphosulfate reductase: Murru_1958.
Step 4: Sulfite <=> Hydrogen sulfide. Hydrogen sulfide + 3 NADP+ + 3 H2O <=> Sulfite + 3 NADPH + 3 H+ (R00858, EC 1.8.1.2). Catalysed by sulfite reductase (NADPH) flavoprotein alpha-component: Murru_2618; sulfite reductase (NADPH) hemoprotein beta-component: Murru_2619. Alternatively: Hydrogen sulfide + 6 Oxidized ferredoxin + 3 H2O <=> Sulfite + 6 Reduced ferredoxin + 6 H+ (R00859, EC 1.8.7.1). Catalysed by sulfite reductase (ferredoxin): Murru_1961.

CAM (Crassulacean acid metabolism), dark (module M00168, complete in this genome):
Step 1: Phosphoenolpyruvate + CO2 <=> Oxaloacetate. Orthophosphate + Oxaloacetate <=> H2O + Phosphoenolpyruvate + CO2 (R00345, EC 4.1.1.31). Catalysed by phosphoenolpyruvate carboxylase: Murru_2129.
Step 2: Oxaloacetate <=> (S)-Malate. (S)-Malate + NAD+ <=> Oxaloacetate + NADH + H+ (R00342, EC 1.1.1.37). Catalysed by malate dehydrogenase: Murru_0501.

CAM (Crassulacean acid metabolism), light (module M00169, complete in this genome):
Step 1: (S)-Malate <=> Pyruvate + CO2. (S)-Malate + NADP+ <=> Pyruvate + CO2 + NADPH + H+ (R00216, EC 1.1.1.40). Catalysed by malate dehydrogenase (oxaloacetate-decarboxylating)(NADP+): Murru_1866.
Step 2: Pyruvate <=> Phosphoenolpyruvate. ATP + Pyruvate + Orthophosphate <=> AMP + Phosphoenolpyruvate + Diphosphate (R00206, EC 2.7.9.1). Catalysed by pyruvate, orthophosphate dikinase: Murru_2866.

Reductive pentose phosphate cycle (Calvin cycle) (module M00165, partly present):
Step 1: CO2 + D-Ribulose 1,5-bisphosphate <=> 3-Phospho-D-glycerate. Reaction R00024. No gene is listed for this step.
Step 2: 3-Phospho-D-glycerate <=> 3-Phospho-D-glyceroyl phosphate. ATP + 3-Phospho-D-glycerate <=> ADP + 3-Phospho-D-glyceroyl phosphate (R01512, EC 2.7.2.3). Catalysed by phosphoglycerate kinase: Murru_1344.
Step 3: 3-Phospho-D-glyceroyl phosphate <=> D-Glyceraldehyde 3-phosphate. D-Glyceraldehyde 3-phosphate + Orthophosphate + NAD+ <=> 3-Phospho-D-glyceroyl phosphate + NADH + H+ (R01061, EC 1.2.1.12). Catalysed by glyceraldehyde 3-phosphate dehydrogenase (phosphorylating): Murru_0009, Murru_2095, Murru_2295.
Step 4: D-Glyceraldehyde 3-phosphate <=> Glycerone phosphate (R01015, EC 5.3.1.1). Catalysed by triosephosphate isomerase (TIM): Murru_0470.
Step 5: D-Glyceraldehyde 3-phosphate + Glycerone phosphate <=> D-Fructose 1,6-bisphosphate. D-Fructose 1,6-bisphosphate <=> Glycerone phosphate + D-Glyceraldehyde 3-phosphate (R01068, EC 4.1.2.13). Catalysed by fructose-bisphosphate aldolase, class II: Murru_2040.
Step 6: D-Fructose 1,6-bisphosphate <=> D-Fructose 6-phosphate. D-Fructose 1,6-bisphosphate + H2O <=> D-Fructose 6-phosphate + Orthophosphate (R00762, EC 3.1.3.11). Catalysed by fructose-1,6-bisphosphatase I: Murru_1651.
Step 7: D-Fructose 6-phosphate + D-Glyceraldehyde 3-phosphate <=> D-Erythrose 4-phosphate + D-Xylulose 5-phosphate. Reaction R01067 (Murru_2240, Murru_2241), as in step 8 of module M00004.
Step 8: D-Erythrose 4-phosphate + Glycerone phosphate <=> Sedoheptulose 1,7-bisphosphate. Sedoheptulose 1,7-bisphosphate <=> Glycerone phosphate + D-Erythrose 4-phosphate (R01829, EC 4.1.2.13). Catalysed by fructose-bisphosphate aldolase, class II: Murru_2040.
Step 9: From the product of step 7: D-Erythrose 4-phosphate + D-Fructose 6-phosphate <=> Sedoheptulose 7-phosphate + D-Glyceraldehyde 3-phosphate. Reaction R08575 (Murru_3416), as in step 7 of module M00004.
Step 10: From the product of step 8: Sedoheptulose 1,7-bisphosphate <=> Sedoheptulose 7-phosphate. Reaction R01845. No gene is listed for this step.
Step 11: Sedoheptulose 7-phosphate + D-Glyceraldehyde 3-phosphate <=> D-Ribose 5-phosphate + D-Xylulose 5-phosphate. Reaction R01641 (Murru_2240, Murru_2241), as in step 6 of module M00004.
Step 12: D-Ribose 5-phosphate <=> D-Ribulose 5-phosphate. Reaction R01056 (Murru_1314), as in step 5 of module M00004.
Step 13: From the product of step 11: D-Xylulose 5-phosphate <=> D-Ribulose 5-phosphate. Reaction R01529 (Murru_2035), as in step 4 of module M00004.
Step 14: D-Ribulose 5-phosphate <=> D-Ribulose 1,5-bisphosphate. Reaction R01523. No gene is listed for this step.

Reductive citrate cycle (Arnon-Buchanan cycle) (module M00173, partly present):
Step 1: Acetyl-CoA <=> Pyruvate. Reaction R01196 or R10866. No gene is listed for this step.
Step 2: Pyruvate <=> Phosphoenolpyruvate. ATP + Pyruvate + H2O <=> AMP + Phosphoenolpyruvate + Orthophosphate (R00199, EC 2.7.9.2). Catalysed by pyruvate, water dikinase: Murru_0452, Murru_2687. Alternatively: Reaction R00206 (Murru_2866), as in step 2 of module M00169.
Step 3: Phosphoenolpyruvate <=> Oxaloacetate. Reaction R00345 (Murru_2129), as in step 1 of module M00168.
Step 4: Oxaloacetate <=> (S)-Malate. Reaction R00342 (Murru_0501), as in step 2 of module M00168.
Step 5: (S)-Malate <=> Fumarate. (S)-Malate <=> Fumarate + H2O (R01082, EC 4.2.1.2). Catalysed by fumarate hydratase, class II: Murru_2989.
Step 6: Fumarate <=> Succinate. Quinone + Succinate <=> Hydroquinone + Fumarate (R02164, EC 1.3.5.1). Catalysed by succinate dehydrogenase flavoprotein subunit: Murru_1445; succinate dehydrogenase iron-sulfur subunit: Murru_1443; succinate dehydrogenase cytochrome b subunit: Murru_1446.
Step 7: Succinate <=> Succinyl-CoA. ATP + Succinate + CoA <=> ADP + Orthophosphate + Succinyl-CoA (R00405, EC 6.2.1.5). Catalysed by succinyl-CoA synthetase alpha subunit: Murru_3108; succinyl-CoA synthetase beta subunit: Murru_0353.
Step 8: Succinyl-CoA <=> 2-Oxoglutarate. Reaction R01197. No gene is listed for this step.
Step 9: 2-Oxoglutarate <=> Isocitrate. Isocitrate + NADP+ <=> 2-Oxoglutarate + CO2 + NADPH + H+ (R00267, EC 1.1.1.42). Catalysed by isocitrate dehydrogenase: Murru_0014.
Step 10: Isocitrate <=> cis-Aconitate. Isocitrate <=> cis-Aconitate + H2O (R01900, EC 4.2.1.3). Catalysed by aconitate hydratase A / 2-methylisocitrate dehydratase: Murru_2220, Murru_2634.
Step 11: cis-Aconitate <=> Citrate. Citrate <=> cis-Aconitate + H2O (R01325, EC 4.2.1.3). Catalysed by aconitate hydratase A / 2-methylisocitrate dehydratase: Murru_2220, Murru_2634.
Step 12: Citrate <=> (3S)-Citryl-CoA. Reaction R01322. No gene is listed for this step.
Step 13: (3S)-Citryl-CoA <=> Oxaloacetate + Acetyl-CoA. Reaction R00354. No gene is listed for this step.

Semi-phosphorylative Entner-Doudoroff pathway, gluconate => glycerate-3P (module M00308, partly present):
Step 1: D-Gluconic acid <=> 2-Dehydro-3-deoxy-D-gluconate. Reaction R01538. No gene is listed for this step.
Step 2: 2-Dehydro-3-deoxy-D-gluconate <=> 2-Dehydro-3-deoxy-6-phospho-D-gluconate. ATP + 2-Dehydro-3-deoxy-D-gluconate <=> ADP + 2-Dehydro-3-deoxy-6-phospho-D-gluconate (R01541, EC 2.7.1.45). Catalysed by 2-dehydro-3-deoxygluconokinase: Murru_2760.
Step 3: 2-Dehydro-3-deoxy-6-phospho-D-gluconate <=> D-Glyceraldehyde 3-phosphate + Pyruvate (R05605, EC 4.1.2.14). Catalysed by 2-dehydro-3-deoxyphosphogluconate aldolase / (4S)-4-hydroxy-2-oxoglutarate aldolase: Murru_2761.
Step 4: D-Glyceraldehyde 3-phosphate <=> 3-Phospho-D-glyceroyl phosphate. Reaction R01061 (Murru_0009, Murru_2095, Murru_2295), as in step 3 of module M00165.
Step 5: 3-Phospho-D-glyceroyl phosphate <=> 3-Phospho-D-glycerate. Reaction R01512 (Murru_1344), as in step 2 of module M00165.

Denitrification, nitrate => nitrogen (module M00529, partly present):
Step 1: Nitrate <=> Nitrite. Reaction R00798. No gene is listed for this step.
Step 2: Nitrite <=> Nitric oxide. Nitric oxide + H2O + Ferricytochrome c <=> Nitrite + Ferrocytochrome c + H+ (R00783, EC 1.7.2.1). Catalysed by nitrite reductase (NO-forming): Murru_2669. Alternatively: Nitric oxide + H2O + Oxidized azurin <=> Nitrite + Reduced azurin + H+ (R00785, EC 1.7.2.1). Catalysed by nitrite reductase (NO-forming): Murru_2669.
Step 3: Nitric oxide <=> Nitrous oxide. Reaction R00294. No gene is listed for this step.
Step 4: Nitrous oxide <=> Nitrogen. Nitrogen + 2 Ferricytochrome c + H2O <=> Nitrous oxide + 2 Ferrocytochrome c + 2 H+ (R02804, EC 1.7.2.4). Catalysed by nitrous-oxide reductase: Murru_2821.

Assimilatory nitrate reduction, nitrate => ammonia (module M00531, partly present):
Step 1: Nitrate <=> Nitrite. Nitrite + H2O + 2 Oxidized ferredoxin <=> Nitrate + 2 Reduced ferredoxin (R00791, EC 1.7.7.2). Catalysed by ferredoxin-nitrate reductase: Murru_2744.
Step 2: Nitrite <=> Ammonia. Ammonia + 3 NAD+ + 2 H2O <=> Nitrite + 3 NADH + 3 H+ (R00787, EC 1.7.1.15). Catalysed by nitrite reductase (NADH) large subunit: Murru_2739; nitrite reductase (NADH) small subunit: Murru_2738.

Further reactions:
- Acetyl-CoA <=> Malonyl-CoA. ATP + Acetyl-CoA + HCO3- <=> ADP + Orthophosphate + Malonyl-CoA (R00742, EC 6.4.1.2). Catalysed by acetyl-CoA carboxylase, biotin carboxylase subunit: Murru_1268; acetyl-CoA carboxylase biotin carboxyl carrier protein: Murru_1267.
- Propanoyl-CoA <=> (S)-Methylmalonyl-CoA. ATP + Propanoyl-CoA + HCO3- <=> ADP + Orthophosphate + (S)-Methylmalonyl-CoA (R01859, EC 6.4.1.3). Catalysed by propionyl-CoA carboxylase beta subunit: Murru_0243.
- (S)-Methylmalonyl-CoA <=> (R)-Methylmalonyl-CoA. (R)-Methylmalonyl-CoA <=> (S)-Methylmalonyl-CoA (R02765, EC 5.1.99.1). Catalysed by methylmalonyl-CoA/ethylmalonyl-CoA epimerase: Murru_1290.
- (R)-Methylmalonyl-CoA <=> Succinyl-CoA (R00833, EC 5.4.99.2). Catalysed by methylmalonyl-CoA mutase: Murru_0248, Murru_0249.
- (S)-3-Hydroxybutanoyl-CoA <=> Acetoacetyl-CoA. (S)-3-Hydroxybutanoyl-CoA + NAD+ <=> Acetoacetyl-CoA + NADH + H+ (R01975, EC 1.1.1.35). Catalysed by 3-hydroxyacyl-CoA dehydrogenase: Murru_0099.
- Acetoacetyl-CoA <=> Acetyl-CoA. 2 Acetyl-CoA <=> CoA + Acetoacetyl-CoA (R00238, EC 2.3.1.16, 2.3.1.9). Catalysed by acetyl-CoA C-acetyltransferase: Murru_2454; acetyl-CoA acyltransferase: Murru_0101.
- (2S)-Ethylmalonyl-CoA <=> (2R)-Ethylmalonyl-CoA (R09979, EC 5.1.99.1). Catalysed by methylmalonyl-CoA/ethylmalonyl-CoA epimerase: Murru_1290.
- Oxaloacetate + Acetyl-CoA <=> Citrate. Citrate + CoA <=> Acetyl-CoA + H2O + Oxaloacetate (R00351, EC 2.3.3.1). Catalysed by citrate synthase: Murru_0649.
- Isocitrate <=> Oxalosuccinate. Isocitrate + NADP+ <=> Oxalosuccinate + NADPH + H+ (R01899, EC 1.1.1.42). Catalysed by isocitrate dehydrogenase: Murru_0014.
- Oxalosuccinate <=> 2-Oxoglutarate. Oxalosuccinate <=> 2-Oxoglutarate + CO2 (R00268, EC 1.1.1.42). Catalysed by isocitrate dehydrogenase: Murru_0014.
- 2-Oxoglutarate <=> L-Glutamate. L-Glutamate + NADP+ + H2O <=> 2-Oxoglutarate + Ammonia + NADPH + H+ (R00248, EC 1.4.1.13, 1.4.1.3, 1.4.1.4). Catalysed by glutamate dehydrogenase (NAD(P)+): Murru_0215; glutamate dehydrogenase (NADP+): Murru_1127; glutamate synthase (NADPH) large chain: Murru_0760; glutamate synthase (NADPH) small chain: Murru_0761.
- Glutaryl-CoA <=> Crotonoyl-CoA. Glutaryl-CoA + Electron-transferring flavoprotein <=> Crotonoyl-CoA + Reduced electron-transferring flavoprotein + CO2 (R02488, EC 1.3.8.6). Catalysed by glutaryl-CoA dehydrogenase: Murru_1720.
- L-2-Aminoadipate 6-semialdehyde <=> L-2-Aminoadipate (R13037). Catalysed by L-aminoadipate-semialdehyde dehydrogenase: Murru_1167.
- Glycine <=> L-Serine. 5,10-Methylenetetrahydrofolate + Glycine + H2O <=> Tetrahydrofolate + L-Serine (R00945, EC 2.1.2.1). Catalysed by glycine hydroxymethyltransferase: Murru_3430.
- D-Glycerate <=> 2-Phospho-D-glycerate. D-Glycerate + ATP <=> 2-Phospho-D-glycerate + ADP (R08572, EC 2.7.1.165). Catalysed by glycerate 2-kinase: Murru_1628.
- 2-Phospho-D-glycerate <=> Phosphoenolpyruvate. 2-Phospho-D-glycerate <=> Phosphoenolpyruvate + H2O (R00658, EC 4.2.1.11). Catalysed by enolase 1/2/3: Murru_0651.
- Phenylacetyl-CoA <=> 2-(1,2-Epoxy-1,2-dihydrophenyl)acetyl-CoA. Phenylacetyl-CoA + Oxygen + NADPH + H+ <=> 2-(1,2-Epoxy-1,2-dihydrophenyl)acetyl-CoA + H2O + NADP+ (R09838, EC 1.14.13.149). Catalysed by ring-1,2-phenylacetyl-CoA epoxidase subunit PaaE: Murru_1385.
- (3S)-3-Hydroxyadipyl-CoA <=> 3-Oxoadipyl-CoA. (3S)-3-Hydroxyadipyl-CoA + NAD+ <=> 3-Oxoadipyl-CoA + NADH + H+ (R06941, EC 1.1.1.157). Catalysed by 3-hydroxybutyryl-CoA dehydrogenase: Murru_3445.
- 3-Oxoadipyl-CoA <=> Succinyl-CoA. Succinyl-CoA + Acetyl-CoA <=> CoA + 3-Oxoadipyl-CoA (R00829, EC 2.3.1.16). Catalysed by acetyl-CoA acyltransferase: Murru_0101.
- Acetate <=> Acetyl-CoA. ATP + Acetate + CoA <=> AMP + Diphosphate + Acetyl-CoA (R00235, EC 6.2.1.1). Catalysed by acetyl-CoA synthetase: Murru_2926.
- Formate + Tetrahydrofolate <=> 10-Formyltetrahydrofolate. Tetrahydrofolate + Formate + ATP <=> ADP + Orthophosphate + 10-Formyltetrahydrofolate (R00943, EC 6.3.4.3). Catalysed by formate--tetrahydrofolate ligase: Murru_1093.
- 10-Formyltetrahydrofolate <=> 5,10-Methenyltetrahydrofolate. 5,10-Methenyltetrahydrofolate + H2O <=> 10-Formyltetrahydrofolate + H+ (R01655, EC 3.5.4.9). Catalysed by methylenetetrahydrofolate dehydrogenase (NADP+) / methenyltetrahydrofolate cyclohydrolase: Murru_0633.
- 5,10-Methenyltetrahydrofolate <=> 5,10-Methylenetetrahydrofolate. 5,10-Methylenetetrahydrofolate + NADP+ <=> 5,10-Methenyltetrahydrofolate + NADPH (R01220, EC 1.5.1.5). Catalysed by methylenetetrahydrofolate dehydrogenase (NADP+) / methenyltetrahydrofolate cyclohydrolase: Murru_0633.
- 5,10-Methylenetetrahydrofolate <=> 5-Methyltetrahydrofolate. 5-Methyltetrahydrofolate + NAD+ <=> 5,10-Methylenetetrahydrofolate + NADH + H+ (R07168, EC 1.5.1.54). Catalysed by methylenetetrahydrofolate reductase (NADH): Murru_1968.
- (2R)-3-Sulfolactate <=> 3-Sulfopyruvate. (2R)-3-Sulfolactate + NAD+ <=> 3-Sulfopyruvate + NADH + H+ (R07136, EC 1.1.1.37). Catalysed by malate dehydrogenase: Murru_0501.
- L-Aspartate <=> 4-Phospho-L-aspartate. ATP + L-Aspartate <=> ADP + 4-Phospho-L-aspartate (R00480, EC 2.7.2.4). Catalysed by aspartate kinase: Murru_1653; bifunctional aspartokinase / homoserine dehydrogenase 1: Murru_1954, Murru_2447.
- 4-Phospho-L-aspartate <=> L-Aspartate 4-semialdehyde. L-Aspartate 4-semialdehyde + Orthophosphate + NADP+ <=> 4-Phospho-L-aspartate + NADPH + H+ (R02291, EC 1.2.1.11). Catalysed by aspartate-semialdehyde dehydrogenase: Murru_1251.
- 5-Carboxymethyl-2-hydroxymuconate <=> 5-Carboxy-2-oxohept-3-enedioate (R04379, EC 5.3.3.10). Catalysed by 5-carboxymethyl-2-hydroxymuconate isomerase: Murru_2702.
- L-Ribulose 5-phosphate <=> D-Xylulose 5-phosphate (R05850, EC 5.1.3.4). Catalysed by L-ribulose-5-phosphate 4-epimerase: Murru_0598.
- D-Galacturonate <=> D-Tagaturonate (R01983, EC 5.3.1.12). Catalysed by glucuronate isomerase: Murru_2759.
- D-Fructose 6-phosphate <=> D-Fructose 1,6-bisphosphate. ATP + D-Fructose 6-phosphate <=> ADP + D-Fructose 1,6-bisphosphate (R00756, EC 2.7.1.11). Catalysed by 6-phosphofructokinase 1: Murru_1791, Murru_2294.
- Oxaloacetate <=> Phosphoenolpyruvate. ATP + Oxaloacetate <=> ADP + Phosphoenolpyruvate + CO2 (R00341, EC 4.1.1.49). Catalysed by phosphoenolpyruvate carboxykinase (ATP): Murru_0541, Murru_0998.
- Thiosulfate <=> Tetrathionate. 2 Thiosulfate + 2 Ferricytochrome c <=> Tetrathionate + 2 Ferrocytochrome c (R00029, EC 1.8.2.2). Catalysed by thiosulfate dehydrogenase: Murru_1861.
- Thiosulfate <=> Sulfate. Thiosulfate + 5 H2O + 8 Ferricytochrome c <=> 2 Sulfate + 8 Ferrocytochrome c + 10 H+ (R10151). Catalysed by S-sulfosulfanyl-L-cysteine sulfohydrolase: Murru_0077.
- (Z)-But-2-ene-1,2,3-tricarboxylate <=> (2S,3R)-3-Hydroxybutane-1,2,3-tricarboxylate. (2S,3R)-3-Hydroxybutane-1,2,3-tricarboxylate <=> (Z)-But-2-ene-1,2,3-tricarboxylate + H2O (R04425, EC 4.2.1.99). Catalysed by aconitate hydratase A / 2-methylisocitrate dehydratase: Murru_2220, Murru_2634.
- Acetaldehyde <=> Acetate. Acetaldehyde + NAD+ + H2O <=> Acetate + NADH + H+ (R00710, EC 1.2.1.3). Catalysed by aldehyde dehydrogenase (NAD+): Murru_3186.
- Fumarate + Acetoacetate <=> 4-Fumarylacetoacetate. Acetoacetate + Fumarate <=> 4-Fumarylacetoacetate + H2O (R01364, EC 3.7.1.2). Catalysed by fumarylacetoacetase: Murru_1826.
- Pyruvate <=> Phosphoenolpyruvate. ATP + Pyruvate <=> ADP + Phosphoenolpyruvate (R00200, EC 2.7.1.40). Catalysed by pyruvate kinase: Murru_1204.
- Pyruvate <=> Acetyl-CoA. Pyruvate + CoA + NAD+ <=> Acetyl-CoA + CO2 + NADH + H+ (R00209, EC 1.2.1.104). Catalysed by pyruvate dehydrogenase E1 component subunit alpha: Murru_0734; pyruvate dehydrogenase E1 component subunit beta: Murru_1943; dihydrolipoyl dehydrogenase: Murru_2392, Murru_3269; pyruvate dehydrogenase E2 component (dihydrolipoyllysine-residue acetyltransferase): Murru_0733.
- (S)-3-Hydroxybutanoyl-CoA <=> Acetoacetyl-CoA. (S)-3-Hydroxybutanoyl-CoA + NADP+ <=> Acetoacetyl-CoA + NADPH + H+ (R01976, EC 1.1.1.157). Catalysed by 3-hydroxybutyryl-CoA dehydrogenase: Murru_3445.
- L-Glutamate <=> L-Glutamine. 2 L-Glutamate + NADP+ <=> L-Glutamine + 2-Oxoglutarate + NADPH + H+ (R00114, EC 1.4.1.13). Catalysed by glutamate synthase (NADPH) large chain: Murru_0760; glutamate synthase (NADPH) small chain: Murru_0761.
- L-Glutamate <=> 2-Oxoglutarate. L-Glutamate + NAD+ + H2O <=> 2-Oxoglutarate + Ammonia + NADH + H+ (R00243, EC 1.4.1.3). Catalysed by glutamate dehydrogenase (NAD(P)+): Murru_0215.
- 2-Oxoglutarate <=> Succinyl-CoA. 2-Oxoglutarate + CoA + NAD+ <=> Succinyl-CoA + CO2 + NADH + H+ (R08549, EC 1.2.1.105). Catalysed by 2-oxoglutarate dehydrogenase E1 component: Murru_1801; dihydrolipoyl dehydrogenase: Murru_2392, Murru_3269; 2-oxoglutarate dehydrogenase E2 component (dihydrolipoamide succinyltransferase): Murru_1802, Murru_2200.
- L-Glutamate <=> L-Glutamyl-tRNA(Glu). tRNA(Glu) + L-Glutamate + ATP <=> L-Glutamyl-tRNA(Glu) + Diphosphate + AMP (R05578, EC 6.1.1.17). Catalysed by glutamyl-tRNA synthetase: Murru_1329.
- L-Glutamyl-tRNA(Glu) <=> (S)-4-Amino-5-oxopentanoate. L-Glutamyl-tRNA(Glu) + NADPH + H+ <=> (S)-4-Amino-5-oxopentanoate + tRNA(Glu) + NADP+ (R04109, EC 1.2.1.70). Catalysed by glutamyl-tRNA reductase: Murru_1491.
- (S)-4-Amino-5-oxopentanoate <=> 5-Aminolevulinate. 5-Aminolevulinate <=> (S)-4-Amino-5-oxopentanoate (R02272, EC 5.4.3.8). Catalysed by glutamate-1-semialdehyde 2,1-aminomutase: Murru_0800.
- 5-Aminolevulinate <=> Porphobilinogen. 2 5-Aminolevulinate <=> Porphobilinogen + 2 H2O (R00036, EC 4.2.1.24). Catalysed by porphobilinogen synthase: Murru_1482.
- Porphobilinogen <=> Hydroxymethylbilane. 4 Porphobilinogen + H2O <=> Hydroxymethylbilane + 4 Ammonia (R00084, EC 2.5.1.61). Catalysed by hydroxymethylbilane synthase: Murru_1490.
- Hydroxymethylbilane <=> Uroporphyrinogen III. Hydroxymethylbilane <=> Uroporphyrinogen III + H2O (R03165, EC 4.2.1.75). Catalysed by uroporphyrinogen-III synthase: Murru_0997, Murru_1489.
- Uroporphyrinogen III <=> Precorrin 2. 2 S-Adenosyl-L-methionine + Uroporphyrinogen III <=> 2 S-Adenosyl-L-homocysteine + Precorrin 2 (R03194, EC 2.1.1.107). Catalysed by uroporphyrin-III C-methyltransferase: Murru_1962, Murru_2740.
- 3-Phospho-D-glycerate <=> 3-Phosphonooxypyruvate. 3-Phospho-D-glycerate + NAD+ <=> 3-Phosphonooxypyruvate + NADH + H+ (R01513, EC 1.1.1.95). Catalysed by D-3-phosphoglycerate dehydrogenase / 2-oxoglutarate reductase: Murru_0034, Murru_1659, Murru_3068.
- D-Glyceraldehyde 3-phosphate <=> 3-Phospho-D-glycerate. D-Glyceraldehyde 3-phosphate + NADP+ + H2O <=> 3-Phospho-D-glycerate + NADPH + H+ (R01058, EC 1.2.1.9). Catalysed by glyceraldehyde-3-phosphate dehydrogenase (NADP+): Murru_3247.
- D-Ribose 5-phosphate <=> 5-Phospho-alpha-D-ribose 1-diphosphate. ATP + D-Ribose 5-phosphate <=> AMP + 5-Phospho-alpha-D-ribose 1-diphosphate (R01049, EC 2.7.6.1). Catalysed by ribose-phosphate pyrophosphokinase: Murru_1674.
- D-Lysine <=> 6-Amino-2-oxohexanoate. D-Lysine + 2-Oxo acid <=> 6-Amino-2-oxohexanoate + D-Amino acid (R02851, EC 2.6.1.21). Catalysed by D-alanine transaminase: Murru_2284.
- L-Serine <=> O-Acetyl-L-serine. L-Serine + Acetyl-CoA <=> O-Acetyl-L-serine + CoA (R00586, EC 2.3.1.30). Catalysed by serine O-acetyltransferase: Murru_1366, Murru_3126.
- L-Serine <=> 5,10-Methylenetetrahydromethanopterin. L-Serine + 5,6,7,8-Tetrahydromethanopterin <=> 5,10-Methylenetetrahydromethanopterin + Glycine + H2O (R09099, EC 2.1.2.1). Catalysed by glycine hydroxymethyltransferase: Murru_3430.
- 2-Phospho-D-glycerate <=> 3-Phospho-D-glycerate (R01518, EC 5.4.2.12). Catalysed by 2,3-bisphosphoglycerate-independent phosphoglycerate mutase: Murru_2067.
- alpha-D-Glucose 6-phosphate <=> beta-D-Fructose 6-phosphate (R02740, EC 5.3.1.9). Catalysed by glucose-6-phosphate isomerase: Murru_1112.
- Homogentisate <=> 4-Maleylacetoacetate. Homogentisate + Oxygen <=> 4-Maleylacetoacetate (R02519, EC 1.13.11.5). Catalysed by homogentisate 1,2-dioxygenase: Murru_1827.
- D-Gluconic acid <=> 6-Phospho-D-gluconate. ATP + D-Gluconic acid <=> ADP + 6-Phospho-D-gluconate (R01737, EC 2.7.1.12). Catalysed by gluconokinase: Murru_3452.
- L-Aspartate 4-semialdehyde <=> (2S,4S)-4-Hydroxy-2,3,4,5-tetrahydrodipicolinate. L-Aspartate 4-semialdehyde + Pyruvate <=> (2S,4S)-4-Hydroxy-2,3,4,5-tetrahydrodipicolinate + H2O (R10147, EC 4.3.3.7). Catalysed by 4-hydroxy-tetrahydrodipicolinate synthase: Murru_3464.
- 3-Hydroxypimeloyl-CoA <=> 3-Oxopimeloyl-CoA. 3-Hydroxypimeloyl-CoA + NAD+ <=> 3-Oxopimeloyl-CoA + NADH + H+ (R05305, EC 1.1.1.35). Catalysed by 3-hydroxyacyl-CoA dehydrogenase: Murru_0099.
- 3-Oxopimeloyl-CoA <=> Glutaryl-CoA. 3-Oxopimeloyl-CoA + CoA <=> Glutaryl-CoA + Acetyl-CoA (R05586, EC 2.3.1.16). Catalysed by acetyl-CoA acyltransferase: Murru_0101.
- Ammonia <=> L-Glutamine. ATP + L-Glutamate + Ammonia <=> ADP + Orthophosphate + L-Glutamine (R00253, EC 6.3.1.2). Catalysed by glutamine synthetase: Murru_0412, Murru_0414.
- Acrylic acid <=> Acrylamide. Acrylic acid + Ammonia <=> Acrylamide + H2O (R05551, EC 3.5.1.4). Catalysed by amidase: Murru_2209.
- 3'-Phosphoadenylyl sulfate <=> Adenylyl sulfate. 3'-Phosphoadenylyl sulfate + H2O <=> Adenylyl sulfate + Orthophosphate (R00508, EC 3.1.3.7). Catalysed by 3'(2'), 5'-bisphosphate nucleotidase: Murru_1358; bifunctional oligoribonuclease and PAP phosphatase NrnA: Murru_0269.
- O-Succinyl-L-homoserine + Hydrogen sulfide <=> L-Homocysteine + Succinate (R01288, EC 2.5.1.-). Catalysed by O-succinylhomoserine sulfhydrylase: Murru_1955.
- Hydrogen sulfide <=> Polysulfide. n Hydrogen sulfide + n Quinone <=> Polysulfide + n Hydroquinone (R10152, EC 1.8.5.4). Catalysed by sulfide:quinone oxidoreductase: Murru_1595.
- UDP-glucose <=> UDP-glucuronate. UDP-glucose + H2O + 2 NAD+ <=> UDP-glucuronate + 2 NADH + 2 H+ (R00286, EC 1.1.1.22). Catalysed by UDPglucose 6-dehydrogenase: Murru_2325.
- (R)-Lactate <=> Pyruvate. (R)-Lactate + NAD+ <=> Pyruvate + NADH + H+ (R00704, EC 1.1.1.28). Catalysed by D-lactate dehydrogenase: Murru_2855.
- D-Fructose 1-phosphate <=> Glycerone phosphate. D-Fructose 1-phosphate <=> Glycerone phosphate + D-Glyceraldehyde (R02568, EC 4.1.2.13). Catalysed by fructose-bisphosphate aldolase, class II: Murru_2040.
- D-Glucose 1-phosphate <=> alpha-D-Glucose. D-Glucose 1-phosphate + H2O <=> alpha-D-Glucose + Orthophosphate (R00947, EC 3.1.3.10). Catalysed by glucose-1-phosphatase: Murru_3475.
- alpha-D-Glucose <=> beta-D-Glucose (R01602, EC 5.1.3.3). Catalysed by aldose 1-epimerase: Murru_0596.
- D-Glucono-1,5-lactone <=> D-Gluconic acid. D-Glucono-1,5-lactone + H2O <=> D-Gluconic acid (R01519, EC 3.1.1.17). Catalysed by gluconolactonase: Murru_3161.
- beta-D-Glucose <=> beta-D-Glucose 6-phosphate. ATP + beta-D-Glucose <=> ADP + beta-D-Glucose 6-phosphate (R01600, EC 2.7.1.2). Catalysed by glucokinase: Murru_1789, Murru_3327.
- beta-D-Glucose <=> beta-D-Glucose 6-phosphate. Polyphosphate + beta-D-Glucose <=> Polyphosphate + beta-D-Glucose 6-phosphate (R02187, EC 2.7.1.63). Catalysed by polyphosphate glucokinase: Murru_0513.
- alpha-D-Glucose <=> alpha-D-Glucose 6-phosphate. ATP + alpha-D-Glucose <=> ADP + alpha-D-Glucose 6-phosphate (R01786, EC 2.7.1.2). Catalysed by glucokinase: Murru_1789, Murru_3327.
- alpha-D-Glucose <=> alpha-D-Glucose 6-phosphate. Polyphosphate + alpha-D-Glucose <=> Polyphosphate + alpha-D-Glucose 6-phosphate (R02189, EC 2.7.1.63). Catalysed by polyphosphate glucokinase: Murru_0513.
- D-Glucose 1-phosphate <=> alpha-D-Glucose 6-phosphate (R00959, EC 5.4.2.2). Catalysed by phosphoglucomutase: Murru_0088.
- D-Glucuronate <=> D-Fructuronate (R01482, EC 5.3.1.12). Catalysed by glucuronate isomerase: Murru_2759.
- Pyridoxamine <=> Pyridoxal. Pyridoxamine + H2O + Oxygen <=> Pyridoxal + Ammonia + Hydrogen peroxide (R01710, EC 1.4.3.5). Catalysed by pyridoxamine 5'-phosphate oxidase: Murru_2418.
- Pyridoxine <=> Pyridoxal. Pyridoxine + Oxygen <=> Pyridoxal + Hydrogen peroxide (R01711, EC 1.4.3.5). Catalysed by pyridoxamine 5'-phosphate oxidase: Murru_2418.
- L-Homoserine <=> O-Phospho-L-homoserine. ATP + L-Homoserine <=> ADP + O-Phospho-L-homoserine (R01771, EC 2.7.1.39). Catalysed by homoserine kinase: Murru_2446.
- O-Phospho-L-homoserine <=> L-Threonine. O-Phospho-L-homoserine + H2O <=> L-Threonine + Orthophosphate (R01466, EC 4.2.3.1). Catalysed by threonine synthase: Murru_2445.
- L-Threonine <=> Glycine. L-Threonine <=> Glycine + Acetaldehyde (R00751, EC 4.1.2.48). Catalysed by threonine aldolase: Murru_2997.
- L-Homoserine <=> L-Aspartate 4-semialdehyde. L-Homoserine + NAD+ <=> L-Aspartate 4-semialdehyde + NADH + H+ (R01773, EC 1.1.1.3). Catalysed by bifunctional aspartokinase / homoserine dehydrogenase 1: Murru_1954, Murru_2447.
- L-Homoserine <=> L-Aspartate 4-semialdehyde. L-Homoserine + NADP+ <=> L-Aspartate 4-semialdehyde + NADPH + H+ (R01775, EC 1.1.1.3). Catalysed by bifunctional aspartokinase / homoserine dehydrogenase 1: Murru_1954, Murru_2447.
- epsilon-Caprolactone <=> 6-Hydroxyhexanoic acid. epsilon-Caprolactone + H2O <=> 6-Hydroxyhexanoic acid (R03751, EC 3.1.1.17). Catalysed by gluconolactonase: Murru_3161.
- LL-2,6-Diaminoheptanedioate <=> meso-2,6-Diaminoheptanedioate (R02735, EC 5.1.1.7). Catalysed by diaminopimelate epimerase: Murru_0007.
- meso-2,6-Diaminoheptanedioate <=> L-Lysine. meso-2,6-Diaminoheptanedioate <=> L-Lysine + CO2 (R00451, EC 4.1.1.20). Catalysed by diaminopimelate decarboxylase: Murru_0355.
- D-Allose 6-phosphate <=> D-Allulose 6-phosphate (R09030, EC 5.3.1.6). Catalysed by ribose 5-phosphate isomerase B: Murru_1314.
- 3-Hydroxy-3-(4-methylpent-3-en-1-yl)glutaryl-CoA <=> 7-Methyl-3-oxo-6-octenoyl-CoA. 3-Hydroxy-3-(4-methylpent-3-en-1-yl)glutaryl-CoA <=> 7-Methyl-3-oxo-6-octenoyl-CoA + Acetate (R08090, EC 4.1.3.4). Catalysed by hydroxymethylglutaryl-CoA lyase: Murru_0361.
- 7-Methyl-3-oxo-6-octenoyl-CoA <=> 5-Methylhex-4-enoyl-CoA + Acetyl-CoA. 7-Methyl-3-oxo-6-octenoyl-CoA + CoA <=> 5-Methylhex-4-enoyl-CoA + Acetyl-CoA (R08091, EC 2.3.1.16). Catalysed by acetyl-CoA acyltransferase: Murru_0101.
- 5-Methyl-3-oxo-4-hexenoyl-CoA <=> 3-Methylcrotonyl-CoA. 5-Methyl-3-oxo-4-hexenoyl-CoA + CoA <=> 3-Methylcrotonyl-CoA + Acetyl-CoA (R08095, EC 2.3.1.16). Catalysed by acetyl-CoA acyltransferase: Murru_0101.
- O-Phospho-L-serine <=> 3-Phosphonooxypyruvate. O-Phospho-L-serine + 2-Oxoglutarate <=> 3-Phosphonooxypyruvate + L-Glutamate (R04173, EC 2.6.1.52). Catalysed by phosphoserine aminotransferase: Murru_3069.
- 2,3,4,5-Tetrahydrodipicolinate <=> (2S,4S)-4-Hydroxy-2,3,4,5-tetrahydrodipicolinate. 2,3,4,5-Tetrahydrodipicolinate + NAD+ + H2O <=> (2S,4S)-4-Hydroxy-2,3,4,5-tetrahydrodipicolinate + NADH + H+ (R04198, EC 1.17.1.8). Catalysed by 4-hydroxy-tetrahydrodipicolinate reductase: Murru_0253.
- 2,3,4,5-Tetrahydrodipicolinate <=> (2S,4S)-4-Hydroxy-2,3,4,5-tetrahydrodipicolinate. 2,3,4,5-Tetrahydrodipicolinate + NADP+ + H2O <=> (2S,4S)-4-Hydroxy-2,3,4,5-tetrahydrodipicolinate + NADPH + H+ (R04199, EC 1.17.1.8). Catalysed by 4-hydroxy-tetrahydrodipicolinate reductase: Murru_0253.
- 2,3,4,5-Tetrahydrodipicolinate <=> N-Succinyl-2-L-amino-6-oxoheptanedioate. Succinyl-CoA + 2,3,4,5-Tetrahydrodipicolinate + H2O <=> CoA + N-Succinyl-2-L-amino-6-oxoheptanedioate (R04365, EC 2.3.1.117). Catalysed by 2,3,4,5-tetrahydropyridine-2,6-dicarboxylate N-succinyltransferase: Murru_0335.
- N-Succinyl-LL-2,6-diaminoheptanedioate <=> N-Succinyl-2-L-amino-6-oxoheptanedioate. N-Succinyl-LL-2,6-diaminoheptanedioate + 2-Oxoglutarate <=> N-Succinyl-2-L-amino-6-oxoheptanedioate + L-Glutamate (R04475, EC 2.6.1.17). Catalysed by acetylornithine/N-succinyldiaminopimelate aminotransferase: Murru_0283, Murru_0929.
- Chloroacetaldehyde <=> Chloroacetic acid. Chloroacetaldehyde + NAD+ + H2O <=> Chloroacetic acid + NADH + H+ (R05286, EC 1.2.1.3). Catalysed by aldehyde dehydrogenase (NAD+): Murru_3186.
- trans-3-Chloroallyl aldehyde <=> trans-3-Chloroacrylic acid. trans-3-Chloroallyl aldehyde + H2O <=> trans-3-Chloroacrylic acid + 2 H+ (R05237, EC 1.2.1.3). Catalysed by aldehyde dehydrogenase (NAD+): Murru_3186.
- cis-3-Chloroallyl aldehyde <=> cis-3-Chloroacrylic acid. cis-3-Chloroallyl aldehyde + H2O <=> cis-3-Chloroacrylic acid + 2 H+ (R05238, EC 1.2.1.3). Catalysed by aldehyde dehydrogenase (NAD+): Murru_3186.
- Benzoylacetyl-CoA <=> Benzoyl-CoA. Benzoylacetyl-CoA + CoA <=> Benzoyl-CoA + Acetyl-CoA (R05506, EC 2.3.1.16). Catalysed by acetyl-CoA acyltransferase: Murru_0101.
- D-Mannonate <=> 2-Dehydro-3-deoxy-D-gluconate. D-Mannonate <=> 2-Dehydro-3-deoxy-D-gluconate + H2O (R05606, EC 4.2.1.8). Catalysed by mannonate dehydratase: Murru_2758.
- 2-Phenylacetamide <=> Phenylacetic acid. 2-Phenylacetamide + H2O <=> Phenylacetic acid + Ammonia (R02540, EC 3.5.1.4). Catalysed by amidase: Murru_2209.
- Benzamide <=> Benzoate. Benzamide + H2O <=> Benzoate + Ammonia (R05590, EC 3.5.1.4). Catalysed by amidase: Murru_2209.
- scyllo-Inositol <=> 2,4,6/3,5-Pentahydroxycyclohexanone. scyllo-Inositol + NADP+ <=> 2,4,6/3,5-Pentahydroxycyclohexanone + NADPH + H+ (R09954, EC 1.1.1.-). Catalysed by scyllo-inositol 2-dehydrogenase (NADP+): Murru_2983.
- 2-Aminoethylphosphonate <=> Phosphonoacetaldehyde. 2-Aminoethylphosphonate + Oxygen + H2O <=> Phosphonoacetaldehyde + Ammonia + Hydrogen peroxide (R13389, EC 1.5.3.27). Catalysed by 2-(methylaminoethyl)phosphonate oxidase: Murru_0588.
- 3,24-Dioxocholest-4-en-26-oyl-CoA <=> 3-Oxochol-4-en-24-oyl-CoA. 3,24-Dioxocholest-4-en-26-oyl-CoA + CoA <=> 3-Oxochol-4-en-24-oyl-CoA + Propanoyl-CoA (R13467, EC 2.3.1.16). Catalysed by acetyl-CoA acyltransferase: Murru_0101.
- 3,22-Dioxochol-4-en-24-oyl-CoA <=> 3-Oxopregnene-20-carboxyl-CoA. 3,22-Dioxochol-4-en-24-oyl-CoA + CoA <=> 3-Oxopregnene-20-carboxyl-CoA + Acetyl-CoA (R13471, EC 2.3.1.16). Catalysed by acetyl-CoA acyltransferase: Murru_0101.
- 3-[(3aS,4S,5R,7aS)-5-Hydroxy-7a-methyl-1-oxooctahydro-1H-inden-4-yl]-3-oxopropanoyl-CoA <=> (3aS,4S,5R,7aS)-5-Hydroxy-7a-methyl-1-oxooctahydro-1H-indene-4-carboxyl-CoA + Acetyl-CoA. 3-[(3aS,4S,5R,7aS)-5-Hydroxy-7a-methyl-1-oxooctahydro-1H-inden-4-yl]-3-oxopropanoyl-CoA + CoA <=> (3aS,4S,5R,7aS)-5-Hydroxy-7a-methyl-1-oxooctahydro-1H-indene-4-carboxyl-CoA + Acetyl-CoA (R13479, EC 2.3.1.16). Catalysed by acetyl-CoA acyltransferase: Murru_0101.
- 9-Carboxy-6-methyl-3,7-dioxononanoyl-CoA <=> 7-Carboxy-4-methyl-5-oxoheptanoyl-CoA. 9-Carboxy-6-methyl-3,7-dioxononanoyl-CoA + CoA <=> 7-Carboxy-4-methyl-5-oxoheptanoyl-CoA + Acetyl-CoA (R13483, EC 2.3.1.16). Catalysed by acetyl-CoA acyltransferase: Murru_0101.

Other genes on the map:
- Murru_0701: Cupin 2 conserved barrel domain protein [K26933; EC 4.2.99.25]

Modules complete in this genome:
- Pentose phosphate pathway (Pentose phosphate cycle) (M00004)
- Pentose phosphate pathway, oxidative phase, glucose-6P => ribulose-5P (M00006)
- Pentose phosphate pathway, non-oxidative phase, fructose-6P => ribose-5P (M00007)
- Assimilatory sulfate reduction, sulfate => H2S (M00176)
- CAM (Crassulacean acid metabolism), dark (M00168)
- CAM (Crassulacean acid metabolism), light (M00169)

Related pathways:
- Glycolysis / Gluconeogenesis; Citrate cycle (TCA cycle); Pentose phosphate pathway; Fructose and mannose metabolism; Ascorbate and aldarate metabolism; Purine metabolism; Glycine, serine and threonine metabolism; Lysine biosynthesis; Lysine degradation; Tyrosine metabolism; Phenylalanine metabolism; Chlorocyclohexane and chlorobenzene degradation; Benzoate degradation; Fluorobenzoate degradation; Inositol phosphate metabolism; Pyruvate metabolism; Toluene degradation; Chloroalkane and chloroalkene degradation; Glyoxylate and dicarboxylate metabolism; Styrene degradation; Methane metabolism; Vitamin B6 metabolism; Nicotinate and nicotinamide metabolism; Pinene, camphor and geraniol degradation; Nitrogen metabolism; Sulfur metabolism
